One subsystem of Path2Models BMID000000142384, a genome-scale metabolic model of Eubacterium rectale DSM 17629: 12 reactions and 11 genes.
The model assigns no subsystems; reactions are grouped by the KEGG pathway of their KEGG reaction, so a group may be only a fragment of its pathway. Arrows are two-way because the pipeline did not curate directions.

1. oxalosuccinate carboxy-lyase (2-oxoglutarate-forming), EC 1.1.1.41, 1.1.1.42, 4.1.1.-
   H(+) + oxalatosuccinate(3-) <=> CO(2) + 2-oxoglutarate  (intracellular)
   Genes: EUR_16310
   KEGG R00268

2. Isocitrate:NAD+ oxidoreductase (decarboxylating), EC 1.1.1.286, 1.1.1.41
   NAD(+) + isocitrate(3-) <=> NADH(2-) + CO(2) + 2-oxoglutarate  (intracellular)
   Genes: EUR_16310
   KEGG R00709

3. ATP:oxaloacetate carboxy-lyase (transphosphorylating;phosphoenolpyruvate-forming), EC 4.1.1.49
   CO(2) + ADP + phosphoenolpyruvate <=> ATP + oxaloacetate  (intracellular)
   Genes: EUR_16600
   KEGG R00341

4. acetyl-CoA:oxaloacetate C-acetyltransferase (thioester-hydrolysing), EC 2.3.3.1, 2.3.3.3, 4.1.3.7
   H2O + acetyl-CoA(4-) + oxaloacetate <=> H(+) + CoA + citrate  (intracellular)
   Genes: EUR_22510
   KEGG R00351

5. acetyl-CoA:oxaloacetate C-acetyltransferase [(pro-S)-carboxymethyl-forming, ADP-phosphorylating], EC 2.3.3.8, 4.1.3.6
   CoA + citrate + ATP <=> acetyl-CoA(4-) + oxaloacetate + ADP + phosphate  (intracellular)
   Genes: EUR_22510
   KEGG R00352

6. pyruvate:ferredoxin 2-oxidoreductase (CoA-acetylating), EC 1.2.7.-, 1.2.7.1
   H(+) + CO(2) + reduced ferredoxin + acetyl-CoA(4-) <=> CoA + oxidized ferredoxin + pyruvate  (intracellular)
   Genes: EUR_01190 or EUR_09880
   KEGG R01196

7. pyruvate:thiamin diphosphate acetaldehydetransferase (decarboxylating), EC 1.2.4.1, 2.2.1.6, 4.1.1.1
   H(+) + H(+) + pyruvate + Thiamine diphosphate <=> CO(2) + 2-Hydroxyethyl-ThPP  (intracellular)
   Genes: EUR_14720 or EUR_16590 or EUR_22740
   KEGG R00014

8. GTP:oxaloacetate carboxy-lyase (adding GTP;phosphoenolpyruvate-forming), EC 4.1.1.32
   H(+) + oxaloacetate + GTP <=> CO(2) + GDP(2-) + phosphoenolpyruvate  (intracellular)
   Genes: EUR_16600
   KEGG R00431

9. ITP:oxaloacetate carboxy-lyase (adding ITP; phosphoenolpyruvate-forming), EC 4.1.1.32, 4.1.1.49
   H(+) + CO(2) + phosphoenolpyruvate + IDP <=> ITP(3-) + oxaloacetate  (intracellular)
   Genes: EUR_16600
   KEGG R00726

10. Pyruvate:carbon-dioxide ligase (ADP-forming), EC 6.4.1.1
   pyruvate + ATP + bicarbonate <=> H(+) + oxaloacetate + ADP + phosphate  (intracellular)
   Genes: EUR_12060
   KEGG R00344

11. Isocitrate:NADP+ oxidoreductase, EC 1.1.1.42
   H(+) + oxalatosuccinate(3-) + NADPH <=> NADP(+) + isocitrate(3-)  (intracellular)
   Genes: EUR_16310
   KEGG R01899

12. (S)-malate hydro-lyase (fumarate-forming), EC 4.2.1.2
   H2O + fumarate(2-) <=> (S)-malate  (intracellular)
   Genes: EUR_32230 or EUR_32240
   KEGG R01082

Genes: EUR_16600, EUR_16310, EUR_32230, EUR_32240, EUR_22510, EUR_14720, EUR_16590, EUR_22740, EUR_01190, EUR_09880, EUR_12060

Subsystem: Citrate cycle (TCA cycle)